Nucleotide metabolism - Wolbachia endosymbiont of Drosophila willistoni
KEGG pathway wenw01232
Organism: Wolbachia endosymbiont of Drosophila willistoni (Prokaryotes > Bacteria > Alphaproteobacteria > Wolbachia)
Projected from a reference pathway through KEGG orthologs, so not all of it need apply to this organism.
Only part of this genome's gene assignments is listed here.
Class: Pathway map

Pyrimidine deoxyribonucleotide biosynthesis, UDP => dTTP (module M00938, complete in this genome):
Step 1: UDP <=> dUDP. Reaction R02018.
Step 2: dUDP <=> dUTP. ATP + dUDP <=> ADP + dUTP (R02331, EC 2.7.4.6). Catalysed by nucleoside-diphosphate kinase: ndk (ABL518_01305).
Step 3: dUTP => dUMP. dUTP + H2O <=> dUMP + Diphosphate (R02100, EC 3.6.1.23). Catalysed by dUTP diphosphatase: dut (ABL518_03010).
Step 4: dUMP => dTMP. 5,10-Methylenetetrahydrofolate + dUMP + NADPH + H+ <=> Tetrahydrofolate + dTMP + NADP+ (R06613, EC 2.1.1.148). Catalysed by thymidylate synthase (FAD): thyX (ABL518_01380).
Step 5: dTMP => dTDP. ATP + dTMP <=> ADP + dTDP (R02094, EC 2.7.4.9). Catalysed by dTMP kinase: tmk (ABL518_01665).
Step 6: dTDP <=> dTTP. ATP + dTDP <=> ADP + dTTP (R02093, EC 2.7.4.6). Catalysed by nucleoside-diphosphate kinase: ndk.

Adenine ribonucleotide biosynthesis, IMP => ADP,ATP (module M00049, complete in this genome):
Step 1: IMP => N6-(1,2-Dicarboxyethyl)-AMP. Reaction R01135.
Step 2: N6-(1,2-Dicarboxyethyl)-AMP => AMP. N6-(1,2-Dicarboxyethyl)-AMP <=> Fumarate + AMP (R01083, EC 4.3.2.2). Catalysed by adenylosuccinate lyase: purB (ABL518_05850).
Step 3: AMP <=> ADP. Reaction R00127 or R00333.
Step 4: ADP <=> ATP. ATP + NDP <=> ADP + Nucleoside triphosphate (R00331, EC 2.7.4.6). Catalysed by nucleoside-diphosphate kinase: ndk.

Guanine ribonucleotide biosynthesis, IMP => GDP,GTP (module M00050, partly present):
Step 1: IMP => Xanthosine 5'-phosphate. Reaction R01130.
Step 2: Xanthosine 5'-phosphate => GMP. ATP + Xanthosine 5'-phosphate + Ammonia <=> AMP + Diphosphate + GMP (R01230, EC 6.3.5.2). Catalysed by GMP synthase (glutamine-hydrolysing): guaA (ABL518_02910). Alternatively: ATP + Xanthosine 5'-phosphate + L-Glutamine + H2O <=> AMP + Diphosphate + GMP + L-Glutamate (R01231, EC 6.3.5.2). Catalysed by GMP synthase (glutamine-hydrolysing): guaA.
Step 3: GMP <=> GDP. ATP + GMP <=> ADP + GDP (R00332, EC 2.7.4.8). Catalysed by guanylate kinase: gmk (ABL518_04005).
Step 4: GDP <=> GTP. ATP + GDP <=> ADP + GTP (R00330, EC 2.7.4.6). Catalysed by nucleoside-diphosphate kinase: ndk.

Deoxyribonucleotide biosynthesis, ADP/GDP/CDP/UDP => dATP/dGTP/dCTP/dUTP (module M00053, partly present):
Step 1: ADP => dADP. Reaction R02017.
Step 2: dADP <=> dATP. ATP + dADP <=> ADP + dATP (R01137, EC 2.7.4.6). Catalysed by nucleoside-diphosphate kinase: ndk.
Step 3: New starting compound: GDP => dGDP. Reaction R02019.
Step 4: dGDP <=> dGTP. ATP + dGDP <=> ADP + dGTP (R01857, EC 2.7.4.6). Catalysed by nucleoside-diphosphate kinase: ndk.
Step 5: New starting compound: CDP => dCDP. Reaction R02024.
Step 6: dCDP <=> dCTP. ATP + dCDP <=> ADP + dCTP (R02326, EC 2.7.4.6). Catalysed by nucleoside-diphosphate kinase: ndk.
Step 7: New starting compound: UDP <=> dUDP. Reaction R02018.
Step 8: dUDP <=> dUTP. Reaction R02331 (ndk), as in step 2 of module M00938.

Pyrimidine ribonucleotide biosynthesis, UMP => UDP/UTP,CDP/CTP (module M00052, partly present):
Step 1: UMP <=> UDP. ATP + UMP <=> ADP + UDP (R00158, EC 2.7.4.22). Catalysed by uridylate kinase: pyrH (ABL518_03630).
Step 2: UDP <=> UTP. ATP + UDP <=> ADP + UTP (R00156, EC 2.7.4.6). Catalysed by nucleoside-diphosphate kinase: ndk.
Step 3: UTP => CTP. Reaction R00571 or R00573.
Step 4: CTP <=> CDP. ATP + CDP <=> ADP + CTP (R00570, EC 2.7.4.6). Catalysed by nucleoside-diphosphate kinase: ndk.

Further reactions:
- IMP => Inosine. IMP + H2O <=> Inosine + Orthophosphate (R01126, EC 3.1.3.5). Catalysed by 5'/3'-nucleotidase: surE (ABL518_00570).
- AMP => Adenosine. AMP + H2O <=> Adenosine + Orthophosphate (R00183, EC 3.1.3.5). Catalysed by 5'/3'-nucleotidase: surE.
- GMP => Guanosine. GMP + H2O <=> Guanosine + Orthophosphate (R01227, EC 3.1.3.5). Catalysed by 5'/3'-nucleotidase: surE.
- dGMP => Deoxyguanosine. dGMP + H2O <=> Deoxyguanosine + Orthophosphate (R01968, EC 3.1.3.5). Catalysed by 5'/3'-nucleotidase: surE.
- dGMP <=> dGDP. ATP + dGMP <=> ADP + dGDP (R02090, EC 2.7.4.8). Catalysed by guanylate kinase: gmk.
- UMP => Uridine. UMP + H2O <=> Uridine + Orthophosphate (R00963, EC 3.1.3.5). Catalysed by 5'/3'-nucleotidase: surE.
- CMP => Cytidine. CMP + H2O <=> Cytidine + Orthophosphate (R00511, EC 3.1.3.5). Catalysed by 5'/3'-nucleotidase: surE.
- dUMP => dUDP. ATP + dUMP <=> ADP + dUDP (R02098, EC 2.7.4.9). Catalysed by dTMP kinase: tmk.
- dUMP => Deoxyuridine. dUMP + H2O <=> Deoxyuridine + Orthophosphate (R02102, EC 3.1.3.5). Catalysed by 5'/3'-nucleotidase: surE.
- dCMP => Deoxycytidine. dCMP + H2O <=> Deoxycytidine + Orthophosphate (R01664, EC 3.1.3.5). Catalysed by 5'/3'-nucleotidase: surE.
- dCTP => dUTP. dCTP + H2O <=> dUTP + Ammonia (R02325, EC 3.5.4.13). Catalysed by dCTP deaminase: dcd (ABL518_04280).
- dTMP => Thymidine. dTMP + H2O <=> Thymidine + Orthophosphate (R01569, EC 3.1.3.5). Catalysed by 5'/3'-nucleotidase: surE.
- Xanthosine 5'-phosphate => Xanthosine. Xanthosine 5'-phosphate + H2O <=> Xanthosine + Orthophosphate (R02719, EC 3.1.3.5). Catalysed by 5'/3'-nucleotidase: surE.
- dIDP <=> dITP. ATP + dIDP <=> ADP + dITP (R03530, EC 2.7.4.6). Catalysed by nucleoside-diphosphate kinase: ndk.
- 2'-Deoxyinosine 5'-phosphate => Deoxyinosine. 2'-Deoxyinosine 5'-phosphate + H2O <=> Deoxyinosine + Orthophosphate (R12958, EC 3.1.3.5). Catalysed by 5'/3'-nucleotidase: surE.
- IDP <=> ITP. ATP + IDP <=> ADP + ITP (R00722, EC 2.7.4.6). Catalysed by nucleoside-diphosphate kinase: ndk.
- dAMP => Deoxyadenosine. dAMP + H2O <=> Deoxyadenosine + Orthophosphate (R02088, EC 3.1.3.5). Catalysed by 5'/3'-nucleotidase: surE.

Modules complete in this genome:
- Adenine ribonucleotide biosynthesis, IMP => ADP,ATP (M00049)
- Pyrimidine deoxyribonucleotide biosynthesis, UDP => dTTP (M00938)
